Cardiolipin Biosynthesis CL(i-13:0/a-25:0/a-25:0/a-15:0) (SMP0056651, PW057569)

Organism: Homo sapiens
Category: Disease

Description:
Cardiolipin (CL) is an important component of the inner mitochondrial membrane where it constitutes about 20% of the total lipid composition. It is essential for the optimal function of numerous enzymes that are involved in mitochondrial energy metabolism. (Wikipedia) Cardiolipin biosynthesis occurs mainly in the mitochondria, but there also exists an alternative synthesis route for CDP-diacylglycerol that takes place in the endoplasmic reticulum. This second route may supplement this pathway. All membrane-localized enzymes are coloured dark green in the image. First, dihydroxyacetone phosphate (or glycerone phosphate) from glycolysis is used by the cytosolic enzyme glycerol-3-phosphate dehydrogenase [NAD(+)] to synthesize sn-glycerol 3-phosphate. Second, the mitochondrial outer membrane enzyme glycerol-3-phosphate acyltransferase esterifies an acyl-group to the sn-1 position of sn-glycerol 3-phosphate to form 1-acyl-sn-glycerol 3-phosphate (lysophosphatidic acid or LPA). Third, the enzyme 1-acyl-sn-glycerol-3-phosphate acyltransferase converts LPA into phosphatidic acid (PA or 1,2-diacyl-sn-glycerol 3-phosphate) by esterifying an acyl-group to the sn-2 position of the glycerol backbone. PA is then transferred to the inner mitochondrial membrane to continue cardiolipin synthesis. Fourth, magnesium-dependent phosphatidate cytidylyltransferase catalyzes the conversion of PA into CDP-diacylglycerol. Fifth, CDP-diacylglycerol--glycerol-3-phosphate 3-phosphatidyltransferase synthesizes phosphatidylglycerophosphate (PGP). Sixth, phosphatidylglycerophosphatase and protein-tyrosine phosphatase dephosphorylates PGP to form phosphatidylglycerol (PG). Last, cardiolipin synthase catalyzes the synthesis of cardiolipin by transferring a phosphatidyl group from a second CDP-diacylglycerol to PG. It requires a divalent metal cation cofactor. Newly synthesized cardiolipins undergo remodeling, a process carried out by the enzyme tafazzin. A mutated tafazzin gene disrupts this post-synthetic remodeling and causes Barth syndrome (BTHS), an X-linked human disease (PMID: 16973164). BTHS patients seem to lack acyl specificity and consequently, many potential cardiolipin species can exist (PMID: 16226238).

Reactions:
1. NADH + Dihydroxyacetone phosphate + Hydrogen Ion => NAD + Glycerol 3-phosphate; catalyst: Glycerol-3-phosphate dehydrogenase [NAD(+)], cytoplasmic (GPD1)
2. Isotridecanoyl-CoA + Glycerol 3-phosphate => Coenzyme A + LPA(i-13:0/0:0); catalyst: Glycerol-3-phosphate acyltransferase 1, mitochondrial (GPAM)
3. LPA(i-13:0/0:0) + Anteisopentacosanoyl-CoA => Coenzyme A + PA(i-13:0/a-25:0); catalyst: 1-acyl-sn-glycerol-3-phosphate acyltransferase epsilon (AGPAT5)
4. Cytidine triphosphate + PA(i-13:0/a-25:0) => CDP-DG(i-13:0/a-25:0) + Pyrophosphate; catalyst: Phosphatidate cytidylyltransferase 2 (CDS2); EC 2.7.7.41
5. CDP-DG(i-13:0/a-25:0) + Glycerol 3-phosphate => Cytidine monophosphate + PGP(i-13:0/a-25:0); catalyst: CDP-diacylglycerol--glycerol-3-phosphate 3-phosphatidyltransferase, mitochondrial (PGS1); EC 2.7.8.5
6. Water + PGP(i-13:0/a-25:0) => PG(i-13:0/a-25:0) + Phosphate; catalyst: Phosphatidylglycerophosphatase and protein-tyrosine phosphatase 1 (PTPMT1)
7. PG(i-13:0/a-25:0) + CDP-DG(a-25:0/a-15:0) => Cytidine monophosphate + CL(i-13:0/a-25:0/a-25:0/a-15:0); catalyst: Cardiolipin synthase (CRLS1)

Linked pathways:
Glycolysis via Dihydroxyacetone phosphate

Proteins:
Phosphatidate cytidylyltransferase 2 (CDS2, O95674); Cardiolipin synthase (CRLS1, Q9UJA2); CDP-diacylglycerol--glycerol-3-phosphate 3-phosphatidyltransferase, mitochondrial (PGS1, Q32NB8); Glycerol-3-phosphate acyltransferase 1, mitochondrial (GPAM, Q9HCL2); Glycerol-3-phosphate dehydrogenase [NAD(+)], cytoplasmic (GPD1, P21695); Phosphatidylglycerophosphatase and protein-tyrosine phosphatase 1 (PTPMT1, Q8WUK0); 1-acyl-sn-glycerol-3-phosphate acyltransferase epsilon (AGPAT5, Q9NUQ2)

Metabolites:
Anteisopentacosanoyl-CoA; CDP-DG(a-25:0/a-15:0); CDP-DG(i-13:0/a-25:0); CL(i-13:0/a-25:0/a-25:0/a-15:0); Coenzyme A; Cytidine monophosphate; Cytidine triphosphate; Dihydroxyacetone phosphate; Glycerol 3-phosphate; Hydrogen Ion; Isotridecanoyl-CoA; LPA(i-13:0/0:0); NAD; NADH; PA(i-13:0/a-25:0); PG(i-13:0/a-25:0); PGP(i-13:0/a-25:0); Phosphate; Pyrophosphate; Water

References:
PMID 16678169, PMID 21173190, PMID 22409430, PMID 18238778, PMID 16460752, PMID 24549054, PMID 7772607, PMID 14702039, PMID 17974005